One subsystem of AGORA2 Bacillus cereus BAG6O 2, a genome-scale metabolic model of Bacillus cereus BAG6O 2, version 2.01: 19 reactions and 34 genes.

1. 4-imidazolone-5-propanoate:oxygen oxidoreductase
   Hydrogen peroxide + Hydantoin-5-propionate ⇌ 4-Imidazolone-5-propanoate + Water + O2  (cytosol)
   Genes: WP_002111126.1

2. Imidazolonepropionase, EC 3.5.2.7
   4-Imidazolone-5-propanoate + Water → N-Formimidoyl-L-glutamate + proton  (cytosol)
   Genes: (IEM_RS05650 or WP_002111179.1) or (IEM_RS22270 or WP_002113337.1)

3. formimidoylglutamase, EC 3.5.3.8
   N-Formimidoyl-L-glutamate + Water + proton → Formamide + L-glutamate  (cytosol)
   Genes: IEM_RS05645 or IEM_RS22875

4. Histidinol-phosphate aminotransferase (EC 2.6.1.9)
   2-Oxoglutarate + L-Histidinol phosphate ⇌ L-glutamate + 3-(Imidazol-4-yl)-2-oxopropyl phosphate  (cytosol)
   Genes: 1053193.3.3885_9.peg or 1053193.3.526_9.peg

5. ATP phosphoribosyltransferase, EC 2.4.2.17
   ATP + 5-Phospho-alpha-D-ribose 1-diphosphate → Diphosphate + 1-(5-Phosphoribosyl)-ATP  (cytosol)
   Genes: 1053193.3.4000_1.peg or 1053193.3.4001_2.peg

6. phosphoribosyl-ATP pyrophosphatase, EC 3.6.1.31
   Water + 1-(5-Phosphoribosyl)-ATP → proton + Diphosphate + 1-(5-Phosphoribosyl)-AMP  (cytosol)
   Genes: 1053193.3.3993_4.peg

7. phosphoribosyl-AMP cyclohydrolase, EC 3.5.4.19
   Water + 1-(5-Phosphoribosyl)-AMP → 1-(5-Phosphoribosyl)-5-[(5-phosphoribosylamino)methylideneamino]imidazole-4-carboxamide  (cytosol)
   Genes: 1053193.3.3994_5.peg

8. 1-(5-phosphoribosyl)-5-[(5-phosphoribosylamino)methylideneamino)imidazole-4-carboxamide isomerase, EC 5.3.1.16
   1-(5-Phosphoribosyl)-5-[(5-phosphoribosylamino)methylideneamino]imidazole-4-carboxamide ⇌ 5-[(5-phospho-1-deoxyribulos-1-ylamino)methylideneamino]-1-(5-phosphoribosyl)imidazole-4-carboxamide  (cytosol)
   Genes: 1053193.3.3996_6.peg

9. Imidazole-glycerol-3-phosphate synthase, EC 2.4.2.-
   L-glutamine + 5-[(5-phospho-1-deoxyribulos-1-ylamino)methylideneamino]-1-(5-phosphoribosyl)imidazole-4-carboxamide → 5-Amino-1-(5-Phospho-D-ribosyl)imidazole-4-carboxamide + D-erythro-1-(Imidazol-4-yl)glycerol 3-phosphate + L-glutamate + proton  (cytosol)
   Genes: 1053193.3.3997_7.peg

10. imidazoleglycerol-phosphate dehydratase, EC 4.2.1.19
   D-erythro-1-(Imidazol-4-yl)glycerol 3-phosphate → Water + 3-(Imidazol-4-yl)-2-oxopropyl phosphate  (cytosol)
   Genes: 1053193.3.3998_8.peg

11. histidinol-phosphatase, EC 3.1.3.15
   Water + L-Histidinol phosphate → L-Histidinol + hydrogenphosphate  (cytosol)
   Genes: 1053193.3.3233_14.peg or 1053193.3.3992_11.peg

12. histidinol dehydrogenase, EC 1.1.1.23
   Water + L-Histidinol + 2 Nicotinamide adenine dinucleotide → 3 proton + L-histidine + 2 Nicotinamide adenine dinucleotide - reduced  (cytosol)
   Genes: 1053193.3.3999_15.peg

13. Histidase, EC 4.3.1.3
   L-histidine → Ammonium + Urocanate  (cytosol)
   Genes: IEM_RS05660 or WP_002033511.1

14. Urocanase, EC 4.2.1.49
   Water + Urocanate → 4-Imidazolone-5-propanoate  (cytosol)
   Genes: IEM_RS05655 or WP_002111180.1

15. L-histidinol:NAD+ oxidoreductase
   L-Histidinol + Nicotinamide adenine dinucleotide ⇌ proton + L-Histidinal + Nicotinamide adenine dinucleotide - reduced  (cytosol)
   Genes: (IEM_RS19425 or WP_002202660.1 or WP_002158768.1) or (WP_002202660.1 or IEM_RS19425 or WP_002158768.1)

16. L-histidinal:NAD+ oxidoreductase
   Water + L-Histidinal + Nicotinamide adenine dinucleotide → 2 proton + L-histidine + Nicotinamide adenine dinucleotide - reduced  (cytosol)
   Genes: (WP_002158768.1 or WP_002202660.1 or IEM_RS19425) or (IEM_RS19425 or WP_002202660.1 or WP_002158768.1)

17. Imidazole Acetaldeyde Dehydrogenase, EC 1.2.1.3
   Water + imidazole-4-acetaldehyde + Nicotinamide adenine dinucleotide → 2 proton + imidazol-4-ylacetate + Nicotinamide adenine dinucleotide - reduced  (cytosol)
   Genes: IEM_RS05220 or WP_002114775.1 or IEM_RS04685 or IEM_RS20070 or WP_002202716.1 or WP_002202121.1

18. iad[c] amidohydrolase, EC 3.5.1.4
   Water + Indole-3-acetamide → indole-3-acetate + Ammonium  (cytosol)
   Genes: IEM_RS07675

19. N-Formyl-L-aspartate amidohydrolase
   Water + N-Formyl-L-aspartate ⇌ L-aspartate + Formate  (cytosol)
   Genes: IEM_RS15605

Genes: WP_002111126.1, 1053193.3.4000_1.peg, 1053193.3.4001_2.peg, IEM_RS05645, IEM_RS22875, IEM_RS05660, WP_002033511.1, 1053193.3.3999_15.peg, IEM_RS19425, WP_002202660.1, WP_002158768.1, 1053193.3.3233_14.peg, 1053193.3.3992_11.peg, 1053193.3.3885_9.peg, 1053193.3.526_9.peg, 1053193.3.3997_7.peg, 1053193.3.3998_8.peg, IEM_RS05220, WP_002114775.1, IEM_RS04685, IEM_RS20070, WP_002202716.1, WP_002202121.1, IEM_RS07675, IEM_RS05650, WP_002111179.1, IEM_RS22270, WP_002113337.1, IEM_RS15605, 1053193.3.3994_5.peg, 1053193.3.3993_4.peg, 1053193.3.3996_6.peg, IEM_RS05655, WP_002111180.1

Subsystem: Histidine metabolism